One subsystem of AGORA2 Streptococcus agalactiae GB00933, a genome-scale metabolic model of Streptococcus agalactiae GB00933, version 2.01: 19 reactions and 13 genes.

reaction | equation | compartment | EC | gene rule | PMID
beta-fructofuranosidase | Water + Sucrose 6-phosphate → D-Fructose + D-Glucose 6-phosphate | cytosol | 3.2.1.26 | - | -
glycogen synthase (ADPGlc) | ADP alpha-D-glucoside(2-) → ADP + Glycogen + proton | cytosol | 2.4.1.21 | SAG0364_RS113680 | -
glycogen phosphorylase | Glycogen + hydrogenphosphate → D-Glucose 1-phosphate | cytosol | - | SAG0364_RS120260 or glgP [WP_000197731.1] | -
3 phospho D glyceroyl phosphate alpha D glucose 1 phosphate 6 phosphotransferase | 3-Phospho-D-glyceroyl phosphate + D-Glucose 1-phosphate → 3-Phospho-D-glycerate + Alpha-D-Glucose 1,6-bisphosphate | cytosol | - | SAG0364_RS116125 or WP_000820830.1 | -
D Glucose 1 phosphate D glucose 1 phosphate 6 phosphotransferase irreversible | 2 D-Glucose 1-phosphate + proton → Alpha-D-Glucose 1,6-bisphosphate + D-glucose | cytosol | - | WP_001062640.1 | -
Sucrose:sucrose 1F-beta-D-fructosyltransferase | 2 Sucrose ⇌ 1F-beta-D-Fructosylsucrose + D-glucose | cytosol | - | SAG0364_RS115480 or WP_000276178.1 | -
Maltodextrin phosphorylase (maltopentaose) | maltopentaose + hydrogenphosphate ⇌ D-Glucose 1-phosphate + Maltotetraose | cytosol | 2.4.1.1 | glgP [WP_000197731.1] or SAG0364_RS120260 | -
Maltodextrin phosphorylase (maltohexaose) | Maltohexaose + hydrogenphosphate ⇌ D-Glucose 1-phosphate + maltopentaose | cytosol | 2.4.1.1 | glgP [WP_000197731.1] or SAG0364_RS120260 | -
Maltodextrin phosphorylase (maltoheptaose) | maltoheptaose + hydrogenphosphate ⇌ D-Glucose 1-phosphate + Maltohexaose | cytosol | 2.4.1.1 | glgP [WP_000197731.1] or SAG0364_RS120260 | -
Amylomaltase (maltohexaose) | Maltose + Maltohexaose → D-glucose + maltoheptaose | cytosol | 2.4.1.25 | SAG0364_RS120265 | -
Amylomaltase (maltopentaose) | Maltose + maltopentaose → D-glucose + Maltohexaose | cytosol | 2.4.1.25 | SAG0364_RS120265 | -
Amylomaltase (maltotetraose) | Maltose + Maltotetraose → D-glucose + maltopentaose | cytosol | 2.4.1.25 | SAG0364_RS120265 | -
maltose-6-phosphate hydrolase | Water + Maltose 6-phosphate → D-Glucose 6-phosphate + D-glucose | cytosol | 3.2.1.122 | - | -
Maltodextrin Glucosidase (Maltotriose) | Water + maltotriose → D-glucose + Maltose | cytosol | 3.2.1.20 | - | -
Amylomaltase (maltotriose) | Maltose + maltotriose → D-glucose + Maltotetraose | cytosol | 2.4.1.25 | SAG0364_RS120265 | -
maltose O-acetyltransferase | Acetyl-CoA + Maltose ⇌ Acetyl-maltose + Coenzyme A | cytosol | 2.3.1.79 | SAG0364_RS116460 | -
pullulane hydrolysis by alpha-1,6 pullulanase and alpha-amylase | 399 Water + pullulan (n=1200 repeat units, alpha-1,4 and alph-1,6 bounds) → 400 maltotriose | extracellular space | 3.2.1.41 | - | -
trehalose-6-phosphate hydrolase | Water + alpha,alpha-Trehalose 6-phosphate → D-Glucose 6-phosphate + D-glucose | cytosol | 3.2.1.93 | SAG0364_RS115890 | -
Alpha, Alpha-Trehalase | Water + Trehalose → 2 D-glucose | cytosol | 3.2.1.28 | SAG0364_RS110710 or WP_000966715.1 | -

Subsystem: Starch and sucrose metabolism